Cardiolipin Biosynthesis CL(11:0/i-14:0/i-17:0/22:0) (SMP0262216)

Organism: Mus musculus
Category: Metabolite Pathway / Metabolic

Summary
Cardiolipin (CL) is an important component of the inner mitochondrial membrane where it constitutes about 20% of the total lipid composition. It is essential for the optimal function of numerous enzymes that are involved in mitochondrial energy metabolism (Wikipedia). Cardiolipin biosynthesis occurs mainly in the mitochondria, but there also exists an alternative synthesis route for CDP-diacylglycerol that takes place in the endoplasmic reticulum. This second route may supplement this pathway. All membrane-localized enzymes are coloured dark green in the image. First, dihydroxyacetone phosphate (or glycerone phosphate) from glycolysis is used by the cytosolic enzyme glycerol-3-phosphate dehydrogenase [NAD(+)] to synthesize sn-glycerol 3-phosphate. Second, the mitochondrial outer membrane enzyme glycerol-3-phosphate acyltransferase esterifies an acyl-group to the sn-1 position of sn-glycerol 3-phosphate to form 1-acyl-sn-glycerol 3-phosphate (lysophosphatidic acid or LPA). Third, the enzyme 1-acyl-sn-glycerol-3-phosphate acyltransferase converts LPA into phosphatidic acid (PA or 1,2-diacyl-sn-glycerol 3-phosphate) by esterifying an acyl-group to the sn-2 position of the glycerol backbone. PA is then transferred to the inner mitochondrial membrane to continue cardiolipin synthesis. Fourth, magnesium-dependent phosphatidate cytidylyltransferase catalyzes the conversion of PA into CDP-diacylglycerol. Fifth, CDP-diacylglycerol--glycerol-3-phosphate 3-phosphatidyltransferase synthesizes phosphatidylglycerophosphate (PGP). Sixth, phosphatidylglycerophosphatase and protein-tyrosine phosphatase dephosphorylates PGP to form phosphatidylglycerol (PG). Last, cardiolipin synthase catalyzes the synthesis of cardiolipin by transferring a phosphatidyl group from a second CDP-diacylglycerol to PG. It requires a divalent metal cation cofactor.

References
PMID 3027100, PMID 3755721, PMID 3015943, PMID 1721057, PMID 16682971, PMID 16141072